Cardiolipin Biosynthesis CL(14:0/i-15:0/19:0/20:0) (SMP0277758)

Organism: Mus musculus
Category: Metabolite Pathway / Metabolic

Summary:
Cardiolipin (CL) is an important component of the inner mitochondrial membrane where it constitutes about 20% of the total lipid composition. It is essential for the optimal function of numerous enzymes that are involved in mitochondrial energy metabolism (Wikipedia). Cardiolipin biosynthesis occurs mainly in the mitochondria, but there also exists an alternative synthesis route for CDP-diacylglycerol that takes place in the endoplasmic reticulum. This second route may supplement this pathway. All membrane-localized enzymes are coloured dark green in the image. First, dihydroxyacetone phosphate (or glycerone phosphate) from glycolysis is used by the cytosolic enzyme glycerol-3-phosphate dehydrogenase [NAD(+)] to synthesize sn-glycerol 3-phosphate. Second, the mitochondrial outer membrane enzyme glycerol-3-phosphate acyltransferase esterifies an acyl-group to the sn-1 position of sn-glycerol 3-phosphate to form 1-acyl-sn-glycerol 3-phosphate (lysophosphatidic acid or LPA). Third, the enzyme 1-acyl-sn-glycerol-3-phosphate acyltransferase converts LPA into phosphatidic acid (PA or 1,2-diacyl-sn-glycerol 3-phosphate) by esterifying an acyl-group to the sn-2 position of the glycerol backbone. PA is then transferred to the inner mitochondrial membrane to continue cardiolipin synthesis. Fourth, magnesium-dependent phosphatidate cytidylyltransferase catalyzes the conversion of PA into CDP-diacylglycerol. Fifth, CDP-diacylglycerol--glycerol-3-phosphate 3-phosphatidyltransferase synthesizes phosphatidylglycerophosphate (PGP). Sixth, phosphatidylglycerophosphatase and protein-tyrosine phosphatase dephosphorylates PGP to form phosphatidylglycerol (PG). Last, cardiolipin synthase catalyzes the synthesis of cardiolipin by transferring a phosphatidyl group from a second CDP-diacylglycerol to PG. It requires a divalent metal cation cofactor.

Proteins:
Glycerol-3-phosphate dehydrogenase [NAD(+)], cytoplasmic (Gpd1, P13707); Glycerol-3-phosphate dehydrogenase [NAD(+)], cytoplasmic (Gpd1, Q5DTS5); 1-Acyl-sn-glycerol-3-phosphate acyltransferase epsilon (Agpat5, Q9D1E8); 1-acyl-sn-glycerol-3-phosphate acyltransferase epsilon (Agpat5, Q8CGN6); Phosphatidate cytidylyltransferase 2 (Cds2, Q99L43); Phosphatidate cytidylyltransferase 2 (Cds2, Q6NSU1); CDP-diacylglycerol--glycerol-3-phosphate 3-phosphatidyltransferase, mitochondrial (Pgs1, Q8BHF7); CDP-diacylglycerol--glycerol-3-phosphate 3-phosphatidyltransferase, mitochondrial (Pgs1, Q8R4R7); Phosphatidylglycerophosphatase and protein-tyrosine phosphatase 1 (Ptpmt1, Q66GT5); Phosphatidylglycerophosphatase and protein-tyrosine phosphatase 1 (Ptpmt1, Q9D622); Glycerol-3-phosphate acyltransferase

Genes in the diagram:
Gpam

Metabolites:
Coenzyme A; Cytidine monophosphate; Cytidine triphosphate; Dihydroxyacetone phosphate; Glycerol 3-phosphate; Hydrogen Ion; Isopentadecanoyl-CoA; LysoPA(14:0/0:0); NAD; NADH; PA(14:0/i-15:0); PG(16:0/16:0); Phosphate; Pyrophosphate; Tetradecanoyl-CoA ; Water

Reactions among these elements:
1. Dihydroxyacetone phosphate + NADH => Glycerol 3-phosphate + NAD; enzyme: Glycerol-3-phosphate dehydrogenase [NAD(+)], cytoplasmic (Gpd1)
2. Tetradecanoyl-CoA  + Glycerol 3-phosphate => Coenzyme A + LysoPA(14:0/0:0); enzyme: Glycerol-3-phosphate acyltransferase (Gpam), glycerol-3-phosphate acyltransferase

References:
PMID 3027100, PMID 3755721, PMID 3015943, PMID 1721057, PMID 16682971, PMID 16141072